Lactobacillus zymae DSM 19395 (Tjmoutinho/Lactobacillus): Taurine and hypotaurine metabolism
Organism: Levilactobacillus zymae DSM 19395
3 reactions and 5 genes.
The model file names no subsystems; reactions are grouped by the subsystem or pathway that their identifiers have in BiGG, VMH, KEGG or MetaCyc, so a group may be only a fragment of its pathway.

1. ATP:acetate phosphotransferase (rxn00225_c), EC 2.7.2.1, 2.7.2.15
   ATP + Acetate <=> ADP + Acetylphosphate  (cytosol)
   Genes: 1423817_._3_._peg_._122 or 1423817_._3_._peg_._2116

2. acetyl-CoA:phosphate acetyltransferase (rxn00173_c), EC 2.3.1.8
   Phosphate + Acetyl-CoA <=> CoA + Acetylphosphate  (cytosol)
   Genes: 1423817_._3_._peg_._823

3. L-arginine:taurine amidinotransferase (rxn14301_c), EC 2.1.4.1
   L-Arginine + Taurine <=> Ornithine + Taurocyamine  (cytosol)
   Genes: 1423817_._3_._peg_._1836 or 1423817_._3_._peg_._596